AGORA 1.03 Ruminococcus flavefaciens FD-1, a genome-scale metabolic model of Ruminococcus flavefaciens FD-1: subsystems with one or two reactions

Ascorbate and aldarate metabolism
1. 2-Dehydro-3-deoxy-L-arabinonate hydro-lyase
   2-Dehydro-3-deoxy-L-pentonate -> 2,5-Dioxopentanoate + H2O  (cytosol)
   Genes: g.2724.peg.400
2. galactarate dehydratase, EC 4.2.1.42
   D-Galactarate -> 5-Dehydro-4-deoxy-D-glucarate + H2O  (cytosol)
   Genes: g.2724.peg.165

Aminobenzoate degradation
1. 4 hydroxybenzoate carboxy lyase phenol forming
   4-hydroxybenzoate + H+ <-> CO2 + Phenol  (cytosol)
   Genes: g.2724.peg.797

Methane metabolism
1. 6-phospho-3-hexuloisomerase
   D-arabino-6-Phospho-hex-3-ulose <-> D-Fructose 6-phosphate  (cytosol)
   Genes: g.2724.peg.1451
2. Coenzyme B:coenzyme M:methanophenazine oxidoreductase
   CoM-S-S-CoB + Dihydromethanophenazine <-> Coenzyme B + Coenzyme M + Methanophenazine  (cytosol)
   Genes: ((g.2724.peg.2569)) or ((g.2724.peg.2370)) or ((g.2724.peg.2234))

beta-Alanine metabolism
1. Aminobutyraldehyde Dehydrogenase, EC 1.2.1.-, 1.2.1.19, 1.2.1.3
   4-Aminobutanal + H2O + NAD+ -> 4-Aminobutanoate + 2 H+ + NADH  (cytosol)
   Genes: g.2724.peg.2734
2. Aspartate 1-Decarboxylase, EC 4.1.1.11, 4.1.1.15
   L-aspartate(1-) + H+ -> beta-alanine + CO2  (cytosol)
   Genes: 641112.4.peg.215

Fatty acid oxidation
1. Acetyl Coenzyme A Acp Transacylase, EC 2.3.1.-, 2.3.1.179, 2.3.1.180
   acyl carrier protein + Acetyl-CoA <-> Acetyl-ACP + CoA  (cytosol)
   Genes: (g.2724.peg.25) and (g.2724.peg.18 or g.2724.peg.864)
2. Malonyl Coenzyme A-Acp Transacylase, EC 2.3.1.-, 2.3.1.0, 2.3.1.39
   acyl carrier protein + Malonyl-CoA <-> CoA + Malonyl-[acyl-carrier protein]  (cytosol)
   Genes: g.2724.peg.238 or g.2724.peg.1765 or g.2724.peg.495

Benzoate degradation
1. 4-carboxymuconolactone decarboxylase, EC 4.1.1.44
   2-Carboxy-2,5-dihydro-5-oxofuran-2-acetate + H+ -> 5-Oxo-4,5-dihydrofuran-2-acetate + CO2  (cytosol)
   Genes: g.2724.peg.408 or g.2724.peg.874 or g.2724.peg.30

Butanoate metabolism
1. glutaryl-CoA dehydrogenase
   FAD + glutaryl-CoA(5-) + H+ -> crotonoyl-CoA(4-) + CO2 + FADH2  (cytosol)
   Genes: g.2724.peg.2291

tRNA Charging
1. glutamyl-tRNA reductase, EC 1.2.1.70
   L-Glutamyl-tRNA(Glu) + H+ + NADPH -> L-Glutamate 1-semialdehyde + NADP+ + tRNA (Glu)  (cytosol)
2. Glutamyl-tRNA synthetase, EC 6.1.1, 6.1.1.17, 6.1.1.24
   ATP + L-glutamate(1-) + tRNA (Glu) -> AMP + L-Glutamyl-tRNA(Glu) + Diphosphate  (cytosol)
   Genes: g.2724.peg.2489

Tetrahydrobiopterin metabolism
1. GTP Cyclohydrolase I, EC 3.5.4.16
   GTP + H2O -> 7,8-dihydroneopterin 3-triphosphate(4-) + Formate + H+  (cytosol)
   Genes: 641112.4.peg.1738

Miscellaneous
1. Carboxylic Acid Dissociation
   CO2 + H2O <-> H+ + Bicarbonate  (cytosol)
   Genes: g.2724.peg.954
2. Inorganic Triphosphatase, EC 3.6.1.25
   H2O + triphosphate(5-) -> H+ + phosphate + Diphosphate  (cytosol)

Biosynthesis of siderophore group nonribosomal peptides
1. isochorismatase, EC 3.3.2.1
   H2O + Isochorismate -> 2,3-Dihydro-2,3-dihydroxybenzoate + pyruvate  (cytosol)
   Genes: g.2724.peg.12 or g.2724.peg.610 or g.2724.peg.3382

Lipopolysaccharide biosynthesis
1. 3-deoxy-manno-octulosonate cytidylyltransferase, EC 2.7.7.38
   CTP + 3-Deoxy-D-manno-2-octulosonate -> CMP-3-deoxy-D-manno-octulosonate + Diphosphate  (cytosol)
   Genes: g.2724.peg.1362

Taurine and hypotaurine metabolism
1. 3-Sulfoalanine Carboxy-Lyase, EC 4.1.1.15, 4.1.1.29
   L-cysteate(1-) + H+ -> CO2 + Taurine  (cytosol)
   Genes: g.2724.peg.1045 or g.2724.peg.3364

O-Glycan degradation
1. Sialidase, Cytosol (Neu2)
   GT1b + H2O -> N-acetylneuraminate + GD1b  (cytosol)
   Genes: g.2724.peg.3186 or g.2724.peg.1352

Nitrogen metabolism
1. Nitrogenase
   16 ATP + 8 Reduced ferredoxin + 16 H2O + 2 Nitrogen -> 16 ADP + 8 Oxidized ferredoxin + 2 Hydrogen + 12 H+ + 4 Ammonium + 16 phosphate  (cytosol)
   Genes: ((g.2724.peg.3014 or g.2724.peg.1833)) or ((g.2724.peg.2856))

Oxidative phosphorylation
1. Inorganic Diphosphatase, EC 3.6.1.1
   H2O + Diphosphate -> H+ + 2 phosphate  (cytosol)
   Genes: g.2724.peg.2216

Vitamin A metabolism
1. Retinol Dehydrogenase (All-Trans), EC 1.1.1.1, 1.1.1.105
   NAD+ + All-trans-Retinol <-> H+ + NADH + All-trans-Retinal  (cytosol)
   Genes: g.2724.peg.786 or g.2724.peg.2033 or g.2724.peg.475 or g.2724.peg.766

Carbon fixation in photosynthetic organisms
1. Sedoheptulose 1,7-bisphosphate 1-phosphohydrolase
   H2O + Sedoheptulose 1,7-bisphosphate -> phosphate + Sedoheptulose 7-phosphate  (cytosol)
   Genes: g.2724.peg.2147 or g.2724.peg.1084

Selenoamino acid metabolism
1. Se-Adenosylselenohomocysteine Hydrolase, EC 3.3.1.1
   H2O + Se-Adenosylselenohomocysteine -> Adenosine + Selenohomocysteine  (cytosol)
   Genes: g.2724.peg.12 or g.2724.peg.610 or g.2724.peg.3382
2. Selanocystathionine Beta-Synthase, EC 4.2.1.22
   Selenohomocysteine + L-serine -> H2O + Selenocystathionine  (cytosol)
   Genes: g.2724.peg.3606

Nucleotide sugar metabolism
1. DTDPglucose 4, 6-Dehydratase, EC 4.2.1.46
   dTDP-glucose(2-) -> dTDP-4-dehydro-6-deoxy-alpha-D-glucose(2-) + H2O  (cytosol)
   Genes: g.2724.peg.165

ROS detoxification
1. hydrogen peroxide reductase (thioredoxin), EC 1.11.1.15, 1.11.1.16
   Hydrogen peroxide + Reduced thioredoxin -> 2 H2O + Oxidized thioredoxin  (cytosol)
   Genes: g.2724.peg.1740

Bile acid synthesis
1. Alcohol Dehydrogenase Bile Acid Biosynthesis
   NAD+ + 5beta-cholestane-3alpha,7alpha,26-triol <-> H+ + NADH + 3alpha,7alpha-dihydroxy-5beta-cholestan-26-al  (cytosol)
   Genes: g.2724.peg.766 or g.2724.peg.475 or g.2724.peg.786 or g.2724.peg.2033